Model Exported from COBRA Toolbox (faepimnipa/GEMs_bacteria): Phenylalanine Tyrosine Tryptophan Biosynthesis
Organism: an organism or community that the file does not name
26 reactions and 30 genes.

1. r_0102, EC 2.5.1.54
   H2O + Phosphoenolpyruvate + D-Erythrose 4-phosphate => H+ + orthophosphate + 2-Dehydro-3-deoxy-D-arabino-heptonate 7-phosphate  (cytosol)
   Genes: COBRAProtein332 [AB395_RS29185]

2. r_0038, EC 4.2.3.4
   2-Dehydro-3-deoxy-D-arabino-heptonate 7-phosphate => H+ + orthophosphate + 3-Dehydroquinate  (cytosol)
   Genes: COBRAProtein447 [AB395_RS14135]

3. r_0467, EC 4.2.1.10
   3-Dehydroquinate <=> H2O + 3-Dehydroshikimate  (cytosol)
   Genes: COBRAProtein232 [AB395_RS05155]

4. r_0122, EC 1.1.1.25
   H+ + NADPH + 3-Dehydroshikimate <=> NADP+ + Shikimate  (cytosol)
   Genes: COBRAProtein555 [AB395_RS17960] or COBRAProtein754 [AB395_RS29630]

5. r_0060, EC 2.7.1.71
   ATP + Shikimate => ADP + Shikimate 5-phosphate  (cytosol)
   Genes: COBRAProtein448 [AB395_RS14140]

6. r_0403, EC 2.5.1.19
   Phosphoenolpyruvate + Shikimate 5-phosphate <=> H+ + orthophosphate + 5-O-(1-Carboxyvinyl)-3-phosphoshikimate  (cytosol)
   Genes: COBRAProtein597 [AB395_RS19555]

7. r_0064, EC 4.2.3.5
   5-O-(1-Carboxyvinyl)-3-phosphoshikimate => H+ + orthophosphate + chorismate  (cytosol)
   Genes: COBRAProtein101 [AB395_RS02705]

8. r_0265, EC 5.4.99.5
   chorismate => Prephenate  (cytosol)
   Genes: COBRAProtein537 [AB395_RS17305] or COBRAProtein822 [AB395_RS00885]

9. r_0089, EC 4.2.1.51
   H+ + Prephenate <=> H2O + CO2 + Phenylpyruvate  (cytosol)
   Genes: COBRAProtein592 [AB395_RS19390]

10. r_0219, EC 2.6.1.9, 2.6.1.1, 2.6.1.5
   L-Glutamate + Phenylpyruvate <=> L-Phenylalanine + 2-Oxoglutarate  (cytosol)
   Genes: COBRAProtein445 [AB395_RS31140] or COBRAProtein574 [AB395_RS18540] or COBRAProtein599 [AB395_RS19905]

11. r_0081, EC 2.6.1.1, 2.6.1.5, 2.6.1.9
   L-Tyrosine + 2-Oxoglutarate <=> L-Glutamate + 3-(4-Hydroxyphenyl)pyruvate  (cytosol)
   Genes: COBRAProtein731 [AB395_RS11175] or COBRAProtein732 [AB395_RS17670] or COBRAProtein443 [AB395_RS14065] or COBRAProtein733 [AB395_RS03580] or COBRAProtein444 [AB395_RS17570] or COBRAProtein599 [AB395_RS19905]

12. r_0904, EC 1.3.1.12
   NAD+ + Prephenate <=> H+ + NADH + CO2 + 3-(4-Hydroxyphenyl)pyruvate  (cytosol)

13. r_0016, EC 1.14.16.1
   O2 + Tetrahydrobiopterin + L-Phenylalanine => H2O + L-Tyrosine + 6,7-Dihydrobiopterin  (cytosol)

14. r_0407, EC 6.1.1.1
   ATP + H+ + L-Tyrosine + tRNA(Tyr) => pyrophosphate + AMP + L-Tyrosyl-tRNA(Tyr)  (cytosol)
   Genes: COBRAProtein300 [AB395_RS07610]

15. r_0398, EC 6.1.1.20
   ATP + H+ + L-Phenylalanine + tRNA(Phe) => pyrophosphate + AMP + L-Phenylalanyl-tRNA(Phe)  (cytosol)
   Genes: COBRAProtein888 [AB395_RS19785] or COBRAProtein889 [AB395_RS19790]

16. r_0905, EC 2.6.1.57
   Oxaloacetate + L-Arogenate <=> L-Aspartate + Prephenate  (cytosol)

17. r_0404, EC 4.1.3.27
   L-Glutamine + chorismate => H+ + L-Glutamate + Pyruvate + Anthranilate  (cytosol)
   Genes: COBRAProtein384 [AB395_RS11620]

18. r_0143, EC 2.4.2.18
   Anthranilate + 5-Phospho-alpha-D-ribose 1-diphosphate => pyrophosphate + N-(5-Phospho-D-ribosyl)anthranilate  (cytosol)
   Genes: COBRAProtein285 [AB395_RS06930]

19. r_0210, EC 5.3.1.24
   N-(5-Phospho-D-ribosyl)anthranilate <=> 1-(2-Carboxyphenylamino)-1-deoxy-D-ribulose 5-phosphate  (cytosol)
   Genes: COBRAProtein557 [AB395_RS18090]

20. r_0421, EC 4.1.1.48
   H+ + 1-(2-Carboxyphenylamino)-1-deoxy-D-ribulose 5-phosphate => H2O + CO2 + C-(3-Indolyl)-glycerol 3-phosphate  (cytosol)
   Genes: COBRAProtein283 [AB395_RS06925]

21. r_0036, EC 4.2.1.20
   C-(3-Indolyl)-glycerol 3-phosphate <=> Glyceraldehyde 3-phosphate + Indole  (cytosol)
   Genes: COBRAProtein196 [AB395_RS04315]

22. r_0040, EC 4.2.1.20
   L-Serine + Indole => H2O + L-Tryptophan  (cytosol)
   Genes: COBRAProtein196 [AB395_RS04315]

23. r_0346, EC 6.1.1.2
   ATP + H+ + L-Tryptophan + tRNA(Trp) => pyrophosphate + AMP + L-Tryptophanyl-tRNA(Trp)  (cytosol)
   Genes: COBRAProtein6 [AB395_RS00180]

24. r_0246, EC 4.2.1.20
   L-Serine + C-(3-Indolyl)-glycerol 3-phosphate => H2O + Glyceraldehyde 3-phosphate + L-Tryptophan  (cytosol)
   Genes: COBRAProtein196 [AB395_RS04315]

25. r_0418, EC 1.11.1.6, 1.11.1.21
   2 Hydrogen peroxide => 2 H2O + O2  (cytosol)
   Genes: COBRAProtein894 [AB395_RS05110] or COBRAProtein686 [AB395_RS25255]

26. r_0436, EC 4.2.1.51
   H+ + L-Arogenate => H2O + CO2 + L-Phenylalanine  (cytosol)
   Genes: COBRAProtein592 [AB395_RS19390]